One subsystem of AGORA2 Streptococcus mutans TCI 30, a genome-scale metabolic model of Streptococcus mutans TCI 30, version 2.01: 11 reactions and 13 genes.

1. aconitase (half-reaction A, Citrate hydro-lyase), EC 4.2.1.3
   Citrate ⇌ cis-Aconitate + H2O  (cytosol)
   Genes: unknown gene and (WP_002276543.1 or KCK_RS0103035)

2. aconitase (half-reaction B, Isocitrate hydro-lyase), EC 4.2.1.3
   cis-Aconitate + H2O ⇌ Isocitrate  (cytosol)
   Genes: (KCK_RS0103035 or WP_002276543.1) and unknown gene

3. isocitrate dehydrogenase NAD, EC 1.1.1.41
   Isocitrate + NAD+ ⇌ 2-Oxoglutarate + CO2 + NADH  (cytosol)

4. isocitrate dehydrogenase (NADP), EC 1.1.1.42
   Isocitrate + NADP+ ⇌ 2-Oxoglutarate + CO2 + NADPH  (cytosol)

5. Citrate Lyase, EC 4.1.3.6
   Citrate → Acetate + Oxaloacetate  (cytosol)
   Genes: KCK_RS0104595 or KCK_RS0104600 or KCK_RS0104590

6. ITP oxaloacetate carboxy lyase adding ITP phosphoenolpyruvate forming, irreversible
   ITP(3-) + Oxaloacetate → CO2 + IDP(3-) + Phosphoenolpyruvate  (cytosol)
   Genes: KCK_RS0104865 or WP_002264265.1

7. Oxaloacetate synthase, reversible, EC 2.3.3.1, 2.3.3.3, 4.1.3.7
   Citrate + CoA + H+ ⇌ Acetyl-CoA + H2O + Oxaloacetate  (cytosol)
   Genes: KCK_RS0103040 or (I6L88_RS02730 or KCK_RS0106185)

8. phosphoenolpyruvate carboxykinase, EC 4.1.1.49
   ATP + Oxaloacetate → ADP + CO2 + Phosphoenolpyruvate  (cytosol)
   Genes: KCK_RS0106205

9. fumarate reductase, EC 1.3.99.1
   2-Demethylmenaquinol 8 + Fumarate → 2-Demethylmenaquinone 8 + Succinate  (cytosol)

10. fumarate reductase, EC 1.3.99.1
   Fumarate + Ubiquinol-8 → Ubiquinone-8 + Succinate  (cytosol)

11. malic enzyme (NAD), EC 1.1.1.38
   L-malate + NAD+ → CO2 + NADH + Pyruvate  (cytosol)
   Genes: KCK_RS0100585 or WP_019319571.1

Genes: WP_002276543.1, KCK_RS0103035, KCK_RS0104595, KCK_RS0104600, KCK_RS0104590, KCK_RS0100585, WP_019319571.1, KCK_RS0104865, WP_002264265.1, KCK_RS0103040, I6L88_RS02730, KCK_RS0106185, KCK_RS0106205

Subsystem: Citric acid cycle